Organism: Rattus norvegicus
Category: Metabolic

## Description
A triglyceride (TG, triacylglycerol, TAG, or triacylglyceride) is an ester derived from glycerol and three fatty acids. Triglycerides are the main constituents of body fat in humans and other animals, as well as vegetable fat. They are also present in the blood to enable the bidirectional transference of adipose fat and blood glucose from the liver, and are a major component of human skin oils (Wikipedia). De novo biosynthesis of triglycerides is also known as the phosphatidic acid pathway, and it is mainly associated with the liver and adipose tissue. All membrane-localized enzymes are coloured dark green in the image. First, dihydroxyacetone phosphate (or glycerone phosphate) from glycolysis is used by the cytosolic enzyme glycerol-3-phosphate dehydrogenase [NAD(+)] to synthesize sn-glycerol 3-phosphate. Second, the mitochondrial outer membrane enzyme glycerol-3-phosphate acyltransferase esterifies an acyl-group to the sn-1 position of sn-glycerol 3-phosphate to form 1-acyl-sn-glycerol 3-phosphate (lysophosphatidic acid or LPA). The next three steps are localized to the endoplasmic reticulum membrane. The enzyme 1-acyl-sn-glycerol-3-phosphate acyltransferase converts LPA into phosphatidic acid (1,2-diacyl-sn-glycerol 3-phosphate) by esterifying an acyl-group to the sn-2 position of the glycerol backbone. Next, magnesium-dependent phosphatidate phosphatase catalyzes the conversion of phosphatidic acid into diacylglycerol. Last, the enzyme diacylglycerol O-acyltransferase synthesizes triacylglycerol from diacylglycerol and a fatty acyl-CoA.

## Steps
1. NADH + Dihydroxyacetone phosphate + Hydrogen Ion => NAD + Glycerol 3-phosphate; catalysed by Glycerol-3-phosphate dehydrogenase [NAD(+)], cytoplasmic (Gpd1l)
2. Tetradecanoyl-CoA + Glycerol 3-phosphate => Coenzyme A + LPA(14:0/0:0); catalysed by Glycerol-3-phosphate acyltransferase 2, mitochondrial (Gpat2)
3. Transport: LPA(14:0/0:0) [Mitochondrial Outer Membrane] => LPA(14:0/0:0) [Endoplasmic Reticulum Membrane]
4. LPA(14:0/0:0) + Myristoleoyl-CoA => Coenzyme A + PA(14:0/14:1(9Z)); catalysed by 1-acylglycerol-3-phosphate O-acyltransferase 1
5. PA(14:0/14:1(9Z)) + Water => DG(14:0/14:1(9Z)/0:0) + Phosphate; catalysed by Lipin 2
6. DG(14:0/14:1(9Z)/0:0) + Eicosadienoyl-CoA => Coenzyme A + TG(14:0/14:1(9Z)/20:2(11Z,14Z)); catalysed by Diacylglycerol O-acyltransferase (Dgat1)

## Linked pathways
Glycolysis via Dihydroxyacetone phosphate

## Proteins
Glycerol-3-phosphate dehydrogenase [NAD(+)] (Gpd1l, D3ZAP9); Glycerol-3-phosphate acyltransferase 2, mitochondrial (Gpat2, D3ZI76); 1-acylglycerol-3-phosphate O-acyltransferase 1; Lipin 2; Diacylglycerol O-acyltransferase 1 (Dgat1, Q9ERM3)

## Metabolites
Coenzyme A; DG(14:0/14:1(9Z)/0:0); Dihydroxyacetone phosphate; Eicosadienoyl-CoA; Glycerol 3-phosphate; Hydrogen Ion; LPA(14:0/0:0); Myristoleoyl-CoA; NAD; NADH; PA(14:0/14:1(9Z)); Phosphate; TG(14:0/14:1(9Z)/20:2(11Z,14Z)); Tetradecanoyl-CoA; Water

Pathway: De Novo Triacylglycerol Biosynthesis TG(14:0/14:1(9Z)/20:2(11Z,14Z)) (SMP0087957, PW088976)